AGORA2 Streptococcus pneumoniae 6901 05: Tryptophan metabolism
Organism: Streptococcus pneumoniae 6901 05
8 reactions and 11 genes.

reaction | equation | compartment | EC | gene rule | PMID
anthranilate synthase | chorismate + L-glutamine → anthranilate + L-glutamate + proton + Pyruvate | cytosol | 4.1.3.27 | 760863.3.1735_2.peg or 760863.3.1736_1.peg | -
anthranilate phosphoribosyltransferase | anthranilate + 5-Phospho-alpha-D-ribose 1-diphosphate → Diphosphate + N-(5-Phospho-D-ribosyl)anthranilate | cytosol | 2.4.2.18 | 760863.3.1734_5.peg | -
phosphoribosylanthranilate isomerase | N-(5-Phospho-D-ribosyl)anthranilate ⇌ 1-(2-Carboxyphenylamino)-1-deoxy-D-ribulose 5-phosphate | cytosol | 5.3.1.24 | 760863.3.1732_6.peg | -
indole-3-glycerol-phosphate synthase | 1-(2-Carboxyphenylamino)-1-deoxy-D-ribulose 5-phosphate + proton → C-(3-Indolyl)-glycerol 3-phosphate + Carbon dioxide + Water | cytosol | 4.1.1.48 | 760863.3.1733_9.peg | -
tryptophan synthase (indoleglycerol phosphate) | C-(3-Indolyl)-glycerol 3-phosphate + L-serine → Glyceraldehyde 3-phosphate + Water + L-tryptophan | cytosol | 4.2.1.20 | 760863.3.1730_10.peg or 760863.3.1731_11.peg | -
(1S,2R)-1-C-(indol-3-yl)glycerol 3-phosphate | C-(3-Indolyl)-glycerol 3-phosphate ⇌ Glyceraldehyde 3-phosphate + Indole | cytosol | 4.2.1.20 | SPAR122_RS11440 and SPAR122_RS11445 | -
tryptophan synthase (indole) | Indole + L-serine → Water + L-tryptophan | cytosol | 4.2.1.122, 4.2.1.20 | SPAR122_RS11445 and SPAR122_RS11440 | -
anthranilate synthase 2 | chorismate + Ammonium → anthranilate + Water + proton + Pyruvate | cytosol | 4.1.3.27 | SPAR122_RS11470 and SPAR122_RS11465 | -